One subsystem of SRR9275361.asm1 (Gibbons-Lab/2021_microbiome_course_data), a genome-scale metabolic model of an organism or community that the file does not name: 3 reactions and 2 genes.
The model file names no subsystems; reactions are grouped by the subsystem or pathway that their identifiers have in BiGG, VMH, KEGG or MetaCyc, so a group may be only a fragment of its pathway.

reaction | equation | compartment | EC | gene rule | PMID
UDP-N-acetylglucosamine diphosphorylase | N-Acetyl-D-glucosamine 1-phosphate + UTP + H+ -> Diphosphate + UDP-N-acetyl-D-glucosamine | cytosol | - | k141_35_72 | -
UDP-N-acetylglucosamine 1-carboxyvinyltransferase | Phosphoenolpyruvate + UDP-N-acetyl-D-glucosamine -> Phosphate + UDP-N-acetyl-3-O-(1-carboxyvinyl)-D-glucosamine | cytosol | - | k141_37_32 | -
UDP-N-acetylglucosamine-N-acetylmuramyl-(pentapeptide)pyrophosphoryl-undecaprenol N-acetylglucosamine transferase | Undecaprenyl-diphospho-N-acetylmuramoyl-L-alanyl-gamma-D-glutamyl-L-lysyl-D-alanyl-D-alanine + UDP-N-acetyl-D-glucosamine <-> Undecaprenyl-diphospho-N-acetylmuramoyl-(N-acetylglucosamine)-L-alanyl-gamma-D-glutamyl-L-lysyl-D-alanyl-D-alanine + UDP + H+ | cytosol | - | - | -

Subsystem: Cell Wall/Membrane/Envelope Metabolism